Streptomycin biosynthesis in Prevotella denticola (metagenomic species pangenome msp_1793)
Subsystem of Gut microbiome atlas model msp_1793, a genome-scale metabolic model of Prevotella denticola (metagenomic species pangenome msp_1793). It holds 8 reactions.
The model file names no subsystems; reactions are grouped by the subsystem or pathway that their identifiers have in BiGG, VMH, KEGG or MetaCyc, so a group may be only a fragment of its pathway.

- ATP + D-Glucose -> ADP + D-glucose-6-phosphate in the cytosol. ATP:D-glucose 6-phosphotransferase (EC 2.7.1.1, 2.7.1.2), no gene assigned.
- D-glucose-6-phosphate <-> Inositol 3-phosphate in the cytosol. 1D-myo-inositol-3-phosphate lyase (isomerizing) (EC 5.5.1.4), no gene assigned.
- H2O + Inositol 3-phosphate -> Phosphate + H+ + L-Inositol in the cytosol. 1D-myo-Inositol 3-phosphate phosphahydrolase (EC 3.1.3.25), no gene assigned.
- NADH + H+ + 2-Inosose -> NAD + L-Inositol in the cytosol. myo-Inositol:NAD+ 2-oxidoreductase (EC 1.1.1.18), no gene assigned.
- Glucose-1-phosphate + TTP <-> PPi + dTDPglucose in the cytosol. dTTP:alpha-D-glucose-1-phosphate thymidylyltransferase (EC 2.7.7.24, 2.7.7.33), no gene assigned.
- dTDPglucose -> H2O + dTDP-4-oxo-6-deoxy-D-glucose in the cytosol. dTDPglucose 4,6-hydro-lyase (EC 4.2.1.46), no gene assigned.
- dTDP-4-oxo-6-deoxy-D-glucose <-> dTDP-4-oxo-L-rhamnose in the cytosol. dTDP-4-dehydro-6-deoxy-D-glucose 3,5-epimerase (EC 5.1.3.13), no gene assigned.
- NADPH + H+ + dTDP-4-oxo-L-rhamnose -> NADP + dTDP-rhamnose in the cytosol. dTDP-6-deoxy-L-mannose:NADP+ 4-oxidoreductase (EC 1.1.1.133), no gene assigned.